Complex alcohol metabolism in Saccharomyces cerevisiae S288C
Subsystem of Model Exported from COBRA Toolbox (hongzhonglu/yeast_GEM_multi_omics_analysis), a genome-scale metabolic model of Saccharomyces cerevisiae S288C. It holds 15 reactions and 13 genes.

1. 3-methyl-2-oxobutanoate decarboxylase
   3-methyl-2-oxobutanoate + H+ => CO2 + isobutyraldehyde  (cytoplasm)
   Genes: PDC6 [YGR087C] or PDC1 [YLR044C] or PDC5 [YLR134W]

2. aldehyde dehydrogenase (isobutyl alcohol, NAD)
   H+ + isobutyraldehyde + NADH => isobutanol + NAD  (cytoplasm)
   Genes: ADH5 [YBR145W] or SFA1 [YDL168W] or ADH1 [YOL086C]

3. aldehyde dehydrogenase (isobutyl alcohol, NADP)
   H+ + isobutyraldehyde + NADPH => isobutanol + NADP(+)  (cytoplasm)
   Genes: ADH7 [YCR105W] or ADH6 [YMR318C]

4. 3-methyl-2-oxopentanoate decarboxylase
   (S)-3-methyl-2-oxopentanoate + H+ => 2-methylbutanal + CO2  (cytoplasm)
   Genes: THI3 [YDL080C] or PDC6 [YGR087C] or PDC1 [YLR044C] or PDC5 [YLR134W]

5. aldehyde dehydrogenase (2-methylbutanol, NAD)
   2-methylbutanal + H+ + NADH => 2-methylbutanol + NAD  (cytoplasm)
   Genes: ADH5 [YBR145W] or SFA1 [YDL168W] or ADH1 [YOL086C]

6. aldehyde dehydrogenase (2-methylbutanol, NADP)
   2-methylbutanal + H+ + NADPH => 2-methylbutanol + NADP(+)  (cytoplasm)
   Genes: ADH7 [YCR105W] or YPR1 [YDR368W] or ADH6 [YMR318C]

7. 4-methyl-2-oxopentanoate decarboxylase
   4-methyl-2-oxopentanoate + H+ => 3-methylbutanal + CO2  (cytoplasm)
   Genes: THI3 [YDL080C]
   Note: MetaNetX ID curated (PR #220)

8. aldehyde dehydrogenase (isoamyl alcohol, NAD)
   3-methylbutanal + H+ + NADH => isoamylol + NAD  (cytoplasm)
   Genes: ADH5 [YBR145W] or SFA1 [YDL168W] or ADH1 [YOL086C]
   Note: MetaNetX ID curated (PR #220)

9. aldehyde dehydrogenase (isoamyl alcohol, NADP)
   3-methylbutanal + H+ + NADPH => isoamylol + NADP(+)  (cytoplasm)
   Genes: ADH7 [YCR105W] or ADH6 [YMR318C]
   Note: MetaNetX ID curated (PR #220)

10. aldehyde dehydrogenase (2-methylbutanol, NAD)
   2-methylbutanal + H+ + NADH => 2-methylbutanol + NAD  (cytoplasm)
   Genes: ADH4 [YGL256W] or ADH3 [YMR083W]

11. aldehyde dehydrogenase (isoamyl alcohol, NAD)
   3-methylbutanal + H+ + NADH => isoamylol + NAD  (cytoplasm)
   Genes: ADH4 [YGL256W] or ADH3 [YMR083W]
   Note: MetaNetX ID curated (PR #220)

12. aldehyde dehydrogenase (isobutyl alcohol, NAD)
   H+ + isobutyraldehyde + NADH => isobutanol + NAD  (cytoplasm)
   Genes: ADH4 [YGL256W] or ADH3 [YMR083W]

13. ethyl acetate-hydrolyzing esterase
   ethyl acetate + H2O => acetate + ethanol + H+  (cytoplasm)
   Genes: IAH1 [YOR126C]

14. isoamyl acetate-hydrolyzing esterase
   H2O + isoamyl acetate => acetate + H+ + isoamylol  (cytoplasm)
   Genes: IAH1 [YOR126C]

15. isobutyl acetate-hydrolyzing esterase
   H2O + isobutyl acetate => acetate + H+ + isobutanol  (cytoplasm)
   Genes: IAH1 [YOR126C]